B_dorei (behzadk/ParaGEM): Transport, Inner Membrane
Organism: an organism or community that the file does not name
110 reactions and 32 genes.
The model file names no subsystems; reactions are grouped by the subsystem or pathway that their identifiers have in BiGG, VMH, KEGG or MetaCyc, so a group may be only a fragment of its pathway.

1. 1,2 diacylglycerol transport via flipping (periplasm to cytoplasm, n-C14:1) (12DGR141tipp)
   1,2-Diacyl-sn-glycerol (ditetradec-7-enoyl, n-C14:1) [periplasm] => 1,2-Diacyl-sn-glycerol (ditetradec-7-enoyl, n-C14:1) [cytosol]

2. 1,2 diacylglycerol transport via flipping (periplasm to cytoplasm, n-C18:1) (12DGR181tipp)
   1,2-Diacyl-sn-glycerol (dioctadec-11-enoyl, n-C18:1) [periplasm] => 1,2-Diacyl-sn-glycerol (dioctadec-11-enoyl, n-C18:1) [cytosol]

3. 2-Acyl-sn-glycero-3-phosphatidate (n-C14:1) transporter via facilitated diffusion (periplasm) (2AGPA141tipp)
   2-tetradec-7-enoyl-sn-glycerol 3-phosphate [periplasm] => 2-tetradec-7-enoyl-sn-glycerol 3-phosphate [cytosol]

4. 2-Acyl-sn-glycero-3-phosphatidate (n-C16:1) transporter via facilitated diffusion (periplasm) (2AGPA161tipp)
   2-hexadec-9-enoyl-sn-glycerol 3-phosphate [periplasm] => 2-hexadec-9-enoyl-sn-glycerol 3-phosphate [cytosol]

5. 2-Acyl-sn-glycero-3-phosphoethanolamine (n-C12:0) transporter via facilitated diffusion (periplasm) (2AGPE120tipp)
   2-Acyl-sn-glycero-3-phosphoethanolamine (n-C12:0) [periplasm] => 2-Acyl-sn-glycero-3-phosphoethanolamine (n-C12:0) [cytosol]

6. 2-Acyl-sn-glycero-3-phosphoethanolamine (n-C14:0) transporter via facilitated diffusion (periplasm) (2AGPE140tipp)
   2-Acyl-sn-glycero-3-phosphoethanolamine (n-C14:0) [periplasm] => 2-Acyl-sn-glycero-3-phosphoethanolamine (n-C14:0) [cytosol]

7. 2-Acyl-sn-glycero-3-phosphoethanolamine (n-C14:1) transporter via facilitated diffusion (periplasm) (2AGPE141tipp)
   2-Acyl-sn-glycero-3-phosphoethanolamine (n-C14:1) [periplasm] => 2-Acyl-sn-glycero-3-phosphoethanolamine (n-C14:1) [cytosol]

8. 2-Acyl-sn-glycero-3-phosphoethanolamine (n-C18:1) transporter via facilitated diffusion (periplasm) (2AGPE181tipp)
   2-Acyl-sn-glycero-3-phosphoethanolamine (n-C18:1) [periplasm] => 2-Acyl-sn-glycero-3-phosphoethanolamine (n-C18:1) [cytosol]

9. 2-Acyl-sn-glycero-3-phosphoglycerol (n-C12:0) transporter via facilitated diffusion (periplasm) (2AGPG120tipp)
   2-Acyl-sn-glycero-3-phosphoglycerol (n-C12:0) [periplasm] => 2-Acyl-sn-glycero-3-phosphoglycerol (n-C12:0) [cytosol]

10. 2-Acyl-sn-glycero-3-phosphoglycerol (n-C14:0) transporter via facilitated diffusion (periplasm) (2AGPG140tipp)
   2-Acyl-sn-glycero-3-phosphoglycerol (n-C14:0) [periplasm] => 2-Acyl-sn-glycero-3-phosphoglycerol (n-C14:0) [cytosol]

11. 2-Acyl-sn-glycero-3-phosphoglycerol (n-C14:1) transporter via facilitated diffusion (periplasm) (2AGPG141tipp)
   2-Acyl-sn-glycero-3-phosphoglycerol (n-C14:1) [periplasm] => 2-Acyl-sn-glycero-3-phosphoglycerol (n-C14:1) [cytosol]

12. 2-Acyl-sn-glycero-3-phosphoglycerol (n-C16:0) transporter via facilitated diffusion (periplasm) (2AGPG160tipp)
   2-Acyl-sn-glycero-3-phosphoglycerol (n-C16:0) [periplasm] => 2-Acyl-sn-glycero-3-phosphoglycerol (n-C16:0) [cytosol]

13. 2-Acyl-sn-glycero-3-phosphoglycerol (n-C16:1) transporter via facilitated diffusion (periplasm) (2AGPG161tipp)
   2-Acyl-sn-glycero-3-phosphoglycerol (n-C16:1) [periplasm] => 2-Acyl-sn-glycero-3-phosphoglycerol (n-C16:1) [cytosol]

14. 2-Acyl-sn-glycero-3-phosphoglycerol (n-C18:0) transporter via facilitated diffusion (periplasm) (2AGPG180tipp)
   2-Acyl-sn-glycero-3-phosphoglycerol (n-C18:0) [periplasm] => 2-Acyl-sn-glycero-3-phosphoglycerol (n-C18:0) [cytosol]

15. 2-Acyl-sn-glycero-3-phosphoglycerol (n-C18:1) transporter via facilitated diffusion (periplasm) (2AGPG181tipp)
   2-Acyl-sn-glycero-3-phosphoglycerol (n-C18:1) [periplasm] => 2-Acyl-sn-glycero-3-phosphoglycerol (n-C18:1) [cytosol]

16. Acetate reversible transport via proton symport (periplasm) (ACt2rpp)
   Acetate [periplasm] + H+ [periplasm] <=> Acetate [cytosol] + H+ [cytosol]

17. Adenine transport via proton symport (reversible) (periplasm) (ADEt2rpp)
   Adenine [periplasm] + H+ [periplasm] <=> Adenine [cytosol] + H+ [cytosol]
   Genes: EEB23531_1

18. Adenosine transport in via proton symport (periplasm) (ADNt2pp)
   Adenosine [periplasm] + H+ [periplasm] <=> Adenosine [cytosol] + H+ [cytosol]
   Genes: EEB26025_1

19. L-arabinose transport via proton antiport (periplasm) (ARBt3ipp)
   L-Arabinose [cytosol] + H+ [periplasm] => H+ [cytosol] + L-Arabinose [periplasm]
   Genes: EEB25252_1

20. Arsenite transporter via sodium antiport (periplasm) (ASO3t4pp)
   Arsenite [cytosol] + Sodium [periplasm] => Sodium [cytosol] + Arsenite [periplasm]

21. Arsenate reversible transport via symport (periplasm) (ASO4rt2rpp)
   H+ [periplasm] + Arsenate [periplasm] <=> Arsenate [cytosol] + H+ [cytosol]
   Genes: EEB23308_1

22. L-asparate transport via proton symport (3 H) (periplasm) (ASPt2_3pp)
   L-Aspartate [periplasm] + 3 H+ [periplasm] => L-Aspartate [cytosol] + 3 H+ [cytosol]
   Genes: EEB23122_1

23. Cadmium (Cd+2) transport out via proton antiport (periplasm) (CD2t4pp)
   Cadmium [cytosol] + H+ [periplasm] + Potassium [periplasm] => H+ [cytosol] + Potassium [cytosol] + Cadmium [periplasm]
   Genes: EEB25425_1 and EEB25426_1 and EEB25781_1 and EEB27388_1

24. CO2 transporter via diffusion (periplasm) (CO2tpp)
   CO2 [periplasm] <=> CO2 [cytosol]
   Genes: none (spontaneous)

25. Cobalt transport out via proton antiporter (periplasm) (COBALTt4pp)
   Co2+ [cytosol] + H+ [periplasm] + Potassium [periplasm] => H+ [cytosol] + Potassium [cytosol] + Co2+ [periplasm]
   Genes: EEB25425_1 and EEB25426_1 and EEB25781_1 and EEB27388_1

26. L-cysteine export via facilitated transport (CYStpp)
   L-Cysteine [cytosol] => L-Cysteine [periplasm]
   Genes: EEB24891_1

27. Cytidine transport in via proton symport (periplasm) (CYTDt2pp)
   Cytidine [periplasm] + H+ [periplasm] <=> Cytidine [cytosol] + H+ [cytosol]
   Genes: EEB26025_1

28. Deoxyadenosine transport in via proton symport (periplasm) (DADNt2pp)
   Deoxyadenosine [periplasm] + H+ [periplasm] => Deoxyadenosine [cytosol] + H+ [cytosol]
   Genes: EEB26025_1

29. D-alanine transport in via proton symport (periplasm) (DALAt2pp)
   D-Alanine [periplasm] + H+ [periplasm] => D-Alanine [cytosol] + H+ [cytosol]

30. D-arabinose transport via proton antiport (periplasm) (DARBt3ipp)
   H+ [periplasm] + D Arabinose [cytosol] => H+ [cytosol] + D Arabinose [periplasm]
   Genes: EEB22652_1 or EEB25252_1

31. Deoxycytidine transport in via proton symport (periplasm) (DCYTt2pp)
   Deoxycytidine [periplasm] + H+ [periplasm] => Deoxycytidine [cytosol] + H+ [cytosol]
   Genes: EEB26025_1

32. Deoxyguanosine transport in via proton symport (periplasm) (DGSNt2pp)
   Deoxyguanosine [periplasm] + H+ [periplasm] => Deoxyguanosine [cytosol] + H+ [cytosol]
   Genes: EEB26025_1

33. Deoxyinosine transport in via proton symport (periplasm) (DINSt2pp)
   Deoxyinosine [periplasm] + H+ [periplasm] => Deoxyinosine [cytosol] + H+ [cytosol]
   Genes: EEB26025_1

34. Deoxyuridine transport in via proton symport (periplasm) (DURIt2pp)
   Deoxyuridine [periplasm] + H+ [periplasm] => Deoxyuridine [cytosol] + H+ [cytosol]
   Genes: EEB26025_1

35. Ethanol reversible transport via diffusion (periplasm) (ETOHtrpp)
   Ethanol [periplasm] <=> Ethanol [cytosol]
   Genes: none (spontaneous)

36. Fatty-acid--CoA ligase (isobutanoate transport via vectoral Co-A coupling) (FACOAL40It2pp)
   ATP [cytosol] + Coenzyme A [cytosol] + H+ [periplasm] + Isobutyrate [periplasm] => AMP [cytosol] + H+ [cytosol] + Diphosphate [cytosol] + Isobutyryl-CoA [cytosol]
   Genes: EEB24140_1

37. Fatty-acid--CoA ligase (butanoate transport via vectoral Co-A coupling) (FACOAL40t2pp)
   ATP [cytosol] + Coenzyme A [cytosol] + Butyrate (n-C4:0) [periplasm] + H+ [periplasm] => AMP [cytosol] + Butanoyl-CoA [cytosol] + H+ [cytosol] + Diphosphate [cytosol]
   Genes: EEB24140_1

38. Fatty-acid--CoA ligase (isovalerate transport via vectoral Co-A coupling) (FACOAL50It2pp)
   ATP [cytosol] + Coenzyme A [cytosol] + H+ [periplasm] + 3-Methylbutanoic acid [periplasm] => AMP [cytosol] + H+ [cytosol] + Diphosphate [cytosol] + Isovaleryl-CoA [cytosol]
   Genes: EEB24140_1

39. Iron(II) transport out via antiport (periplasm) (FE2t4pp)
   Fe2+ [cytosol] + H+ [periplasm] + Potassium [periplasm] => H+ [cytosol] + Potassium [cytosol] + Fe2+ [periplasm]
   Genes: EEB25425_1 and EEB25426_1 and EEB25781_1 and EEB27388_1

40. Enterochelin transport2 via ABC system periplasm (FEENTER2tpp)
   ATP [cytosol] + Enterochelin [cytosol] + H2O [cytosol] => ADP [cytosol] + H+ [cytosol] + Phosphate [cytosol] + Enterochelin [periplasm]
   Genes: EEB23286_1

41. Fructose transport via PEP:Pyr PTS (f6p generating) (periplasm) (FRUpts2pp)
   Phosphoenolpyruvate [cytosol] + D-Fructose [periplasm] => D-Fructose 6-phosphate [cytosol] + Pyruvate [cytosol]

42. L-fucose transport via proton symport (periplasm) (FUCtpp)
   L-Fucose [periplasm] + H+ [periplasm] <=> L-Fucose [cytosol] + H+ [cytosol]
   Genes: EEB27173_1

43. Fumarate transport via proton symport (3 H) (periplasm) (FUMt2_3pp)
   Fumarate [periplasm] + 3 H+ [periplasm] => Fumarate [cytosol] + 3 H+ [cytosol]
   Genes: EEB23122_1

44. Succinate:fumarate antiporter (periplasm) (SUCFUMtpp)
   Succinate [cytosol] + Fumarate [periplasm] <=> Fumarate [cytosol] + Succinate [periplasm]
   Genes: EEB23122_1

45. Succintate transport via proton symport (3 H) (periplasm) (SUCCt2_3pp)
   3 H+ [periplasm] + Succinate [periplasm] => 3 H+ [cytosol] + Succinate [cytosol]
   Genes: EEB23122_1

46. D-galacturonate transport via proton symport, reversible (periplasm) (GALURt2rpp)
   D-Galacturonate [periplasm] + H+ [periplasm] <=> D-Galacturonate [cytosol] + H+ [cytosol]
   Genes: EEB24223_1

47. D-glucuronate transport via proton symport, reversible (periplasm) (GLCURt2rpp)
   D-Glucuronate [periplasm] + H+ [periplasm] <=> D-Glucuronate [cytosol] + H+ [cytosol]
   Genes: EEB24223_1

48. 4-aminobutyrate/glutamate antiport (periplasm) (GLUABUTt7pp)
   4-Aminobutanoate [cytosol] + L-Glutamate [periplasm] <=> L-Glutamate [cytosol] + 4-Aminobutanoate [periplasm]
   Genes: EEB26622_1

49. Na+/glutamate symport (periplasm) (GLUt4pp)
   L-Glutamate [periplasm] + Sodium [periplasm] => L-Glutamate [cytosol] + Sodium [cytosol]
   Genes: EEB23522_1

50. Glycerol transport via channel (periplasm) (GLYCtpp)
   Glycerol [cytosol] <=> Glycerol [periplasm]
   Genes: none (spontaneous)

51. Guanosine transport in via proton symport (periplasm) (GSNt2pp)
   Guanosine [periplasm] + H+ [periplasm] => Guanosine [cytosol] + H+ [cytosol]
   Genes: EEB26025_1

52. Guanine transport in via proton symport (periplasm) (GUAt2pp)
   Guanine [periplasm] + H+ [periplasm] => Guanine [cytosol] + H+ [cytosol]
   Genes: EEB23531_1

53. H2O transport via diffusion (periplasm) (H2Otpp)
   H2O [periplasm] <=> H2O [cytosol]
   Genes: none (spontaneous)

54. Hydrogen transport diffusion (periplasm) (H2tpp)
   H2 [periplasm] <=> H2 [cytosol]
   Genes: none (spontaneous)

55. Hexanoate transport via proton symport, reversible (periplasm) (HEXt2rpp)
   H+ [periplasm] + Hexanoate (n-C6:0) [periplasm] <=> H+ [cytosol] + Hexanoate (n-C6:0) [cytosol]

56. Na+/myo-inositol symporter (periplasm) (INOSTt4pp)
   Myo-Inositol [periplasm] + Sodium [periplasm] => Myo-Inositol [cytosol] + Sodium [cytosol]
   Genes: EEB23081_1

57. Inosine transport in via proton symport (periplasm) (INSt2pp)
   H+ [periplasm] + Inosine [periplasm] <=> H+ [cytosol] + Inosine [cytosol]
   Genes: EEB26025_1

58. KDO(2)-lipid IV A transport via ABC system (periplasm) (K2L4Aabcpp)
   ATP [cytosol] + H2O [cytosol] + KDO(2)-lipid IV(A) [cytosol] => ADP [cytosol] + H+ [cytosol] + Phosphate [cytosol] + KDO(2)-lipid IV(A) [periplasm]
   Genes: EEB25609_1 or EEB25756_1

59. L-alanyl-L-glutamate transport in via proton symport (periplasm) (LALALGLUtpp)
   L-alanine-L-glutamate [periplasm] + H+ [periplasm] => L-alanine-L-glutamate [cytosol] + H+ [cytosol]
   Genes: EEB24631_1

60. Lactose transport via proton aniport (periplasm) (LCTSt3ipp)
   Lactose [cytosol] + H+ [periplasm] => H+ [cytosol] + Lactose [periplasm]
   Genes: EEB25252_1

61. L-Lyxose transport via proton symport (periplasm) (LYXt2pp)
   H+ [periplasm] + L-Lyxose [periplasm] => H+ [cytosol] + L-Lyxose [cytosol]
   Genes: EEB26439_1

62. Malate transport via proton symport (3 H) (periplasm) (MALt2_3pp)
   3 H+ [periplasm] + L-Malate [periplasm] => 3 H+ [cytosol] + L-Malate [cytosol]
   Genes: EEB23122_1

63. Methanol reversible transport via diffusion (periplasm) (MEOHtrpp)
   Methanol [periplasm] <=> Methanol [cytosol]
   Genes: none (spontaneous)

64. L-methionine S-oxide transport via ABC system (periplasm) (METSOX1abcpp)
   ATP [cytosol] + H2O [cytosol] + L-Methionine Sulfoxide [periplasm] => ADP [cytosol] + H+ [cytosol] + L-Methionine Sulfoxide [cytosol] + Phosphate [cytosol]

65. L-methionine R-oxide transport via ABC system (periplasm) (METSOX2abcpp)
   ATP [cytosol] + H2O [cytosol] + L-methionine-R-sulfoxide [periplasm] => ADP [cytosol] + H+ [cytosol] + L-methionine-R-sulfoxide [cytosol] + Phosphate [cytosol]

66. Nickel transport out via antiport (periplasm) (NI2t4pp)
   Nickel [cytosol] + H+ [periplasm] + Potassium [periplasm] => H+ [cytosol] + Potassium [cytosol] + Nickel [periplasm]
   Genes: EEB25425_1 and EEB25426_1 and EEB25781_1 and EEB27388_1

67. Nitrate transport in via proton symport (periplasm) (NO3t2pp)
   H+ [periplasm] + Nitrate [periplasm] => H+ [cytosol] + Nitrate [cytosol]

68. Phosphatidate transport via ABC system (n-C14:1, periplasm) (PA141abcpp)
   ATP [cytosol] + H2O [cytosol] + 1,2-ditetradec-7-enoyl-sn-glycerol 3-phosphate [cytosol] => ADP [cytosol] + H+ [cytosol] + Phosphate [cytosol] + 1,2-ditetradec-7-enoyl-sn-glycerol 3-phosphate [periplasm]
   Genes: EEB25609_1 or EEB25756_1

69. Phosphatidate transport via ABC system (n-C16:1, periplasm) (PA161abcpp)
   ATP [cytosol] + H2O [cytosol] + 1,2-dihexadec-9-enoyl-sn-glycerol 3-phosphate [cytosol] => ADP [cytosol] + H+ [cytosol] + Phosphate [cytosol] + 1,2-dihexadec-9-enoyl-sn-glycerol 3-phosphate [periplasm]
   Genes: EEB25609_1 or EEB25756_1

70. Phosphatidate transport via ABC system (n-C18:1, periplasm) (PA181abcpp)
   ATP [cytosol] + H2O [cytosol] + 1,2-dioctadec-11-enoyl-sn-glycerol 3-phosphate [cytosol] => ADP [cytosol] + H+ [cytosol] + Phosphate [cytosol] + 1,2-dioctadec-11-enoyl-sn-glycerol 3-phosphate [periplasm]
   Genes: EEB25609_1 or EEB25756_1

71. Phenylacetic acid transport via sodium symport MSF (PACt3)
   Sodium [periplasm] + Phenylacetic acid [periplasm] <=> Sodium [cytosol] + Phenylacetic acid [cytosol]

72. Phosphatidylethanolamine transport via ABC system (n-C12:0, periplasm) (PE120abcpp)
   ATP [cytosol] + H2O [cytosol] + Phosphatidylethanolamine (didodecanoyl, n-C12:0) [cytosol] => ADP [cytosol] + H+ [cytosol] + Phosphate [cytosol] + Phosphatidylethanolamine (didodecanoyl, n-C12:0) [periplasm]
   Genes: EEB25609_1 or EEB25756_1

73. Phosphatidylethanolamine transport via ABC system (n-C14:0, periplasm) (PE140abcpp)
   ATP [cytosol] + H2O [cytosol] + Phosphatidylethanolamine (ditetradecanoyl, n-C14:0) [cytosol] => ADP [cytosol] + H+ [cytosol] + Phosphate [cytosol] + Phosphatidylethanolamine (ditetradecanoyl, n-C14:0) [periplasm]
   Genes: EEB25609_1 or EEB25756_1

74. Phosphatidylethanolamine transport via ABC system (n-C14:1, periplasm) (PE141abcpp)
   ATP [cytosol] + H2O [cytosol] + Phosphatidylethanolamine (ditetradec-7-enoyl, n-C14:1) [cytosol] => ADP [cytosol] + H+ [cytosol] + Phosphate [cytosol] + Phosphatidylethanolamine (ditetradec-7-enoyl, n-C14:1) [periplasm]
   Genes: EEB25609_1 or EEB25756_1

75. Phosphatidylethanolamine transport via ABC system (n-C16:0, periplasm) (PE160abcpp)
   ATP [cytosol] + H2O [cytosol] + Phosphatidylethanolamine (dihexadecanoyl, n-C16:0) [cytosol] => ADP [cytosol] + H+ [cytosol] + Phosphate [cytosol] + Phosphatidylethanolamine (dihexadecanoyl, n-C16:0) [periplasm]
   Genes: EEB25609_1 or EEB25756_1

76. Phosphatidylethanolamine transport via ABC system (n-C16:1, periplasm) (PE161abcpp)
   ATP [cytosol] + H2O [cytosol] + Phosphatidylethanolamine (dihexadec-9enoyl, n-C16:1) [cytosol] => ADP [cytosol] + H+ [cytosol] + Phosphate [cytosol] + Phosphatidylethanolamine (dihexadec-9enoyl, n-C16:1) [periplasm]
   Genes: EEB25609_1 or EEB25756_1

77. Phosphatidylethanolamine transport via ABC system (n-C18:0, periplasm) (PE180abcpp)
   ATP [cytosol] + H2O [cytosol] + Phosphatidylethanolamine (dioctadecanoyl, n-C18:0) [cytosol] => ADP [cytosol] + H+ [cytosol] + Phosphate [cytosol] + Phosphatidylethanolamine (dioctadecanoyl, n-C18:0) [periplasm]
   Genes: EEB25609_1 or EEB25756_1

78. Phosphatidylethanolamine transport via ABC system (n-C18:1, periplasm) (PE181abcpp)
   ATP [cytosol] + H2O [cytosol] + Phosphatidylethanolamine (dioctadec-11-enoyl, n-C18:1) [cytosol] => ADP [cytosol] + H+ [cytosol] + Phosphate [cytosol] + Phosphatidylethanolamine (dioctadec-11-enoyl, n-C18:1) [periplasm]
   Genes: EEB25609_1 or EEB25756_1

79. Phosphatidylglycerol transport via ABC system (n-C12:0, periplasm) (PG120abcpp)
   ATP [cytosol] + H2O [cytosol] + Phosphatidylglycerol (didodecanoyl, n-C12:0) [cytosol] => ADP [cytosol] + H+ [cytosol] + Phosphate [cytosol] + Phosphatidylglycerol (didodecanoyl, n-C12:0) [periplasm]
   Genes: EEB25609_1 or EEB25756_1

80. Phosphatidylglycerol transport via ABC system (n-C14:0, periplasm) (PG140abcpp)
   ATP [cytosol] + H2O [cytosol] + Phosphatidylglycerol (ditetradecanoyl, n-C14:0) [cytosol] => ADP [cytosol] + H+ [cytosol] + Phosphate [cytosol] + Phosphatidylglycerol (ditetradecanoyl, n-C14:0) [periplasm]
   Genes: EEB25609_1 or EEB25756_1

81. Phosphatidylglycerol transport via ABC system (n-C14:1, periplasm) (PG141abcpp)
   ATP [cytosol] + H2O [cytosol] + Phosphatidylglycerol (ditetradec-7-enoyl, n-C14:1) [cytosol] => ADP [cytosol] + H+ [cytosol] + Phosphate [cytosol] + Phosphatidylglycerol (ditetradec-7-enoyl, n-C14:1) [periplasm]
   Genes: EEB25609_1 or EEB25756_1

82. Phosphatidylglycerol transport via ABC system (n-C16:0, periplasm) (PG160abcpp)
   ATP [cytosol] + H2O [cytosol] + Phosphatidylglycerol (dihexadecanoyl, n-C16:0) [cytosol] => ADP [cytosol] + H+ [cytosol] + Phosphate [cytosol] + Phosphatidylglycerol (dihexadecanoyl, n-C16:0) [periplasm]
   Genes: EEB25609_1 or EEB25756_1

83. Phosphatidylglycerol transport via ABC system (n-C16:1, periplasm) (PG161abcpp)
   ATP [cytosol] + H2O [cytosol] + Phosphatidylglycerol (dihexadec-9-enoyl, n-C16:1) [cytosol] => ADP [cytosol] + H+ [cytosol] + Phosphate [cytosol] + Phosphatidylglycerol (dihexadec-9-enoyl, n-C16:1) [periplasm]
   Genes: EEB25609_1 or EEB25756_1

84. Phosphatidylglycerol transport via ABC system (n-C18:0, periplasm) (PG180abcpp)
   ATP [cytosol] + H2O [cytosol] + Phosphatidylglycerol (dioctadecanoyl, n-C18:0) [cytosol] => ADP [cytosol] + H+ [cytosol] + Phosphate [cytosol] + Phosphatidylglycerol (dioctadecanoyl, n-C18:0) [periplasm]
   Genes: EEB25609_1 or EEB25756_1

85. Phosphatidylglycerol transport via ABC system (n-C18:1, periplasm) (PG181abcpp)
   ATP [cytosol] + H2O [cytosol] + Phosphatidylglycerol (dioctadec-11-enoyl, n-C18:1) [cytosol] => ADP [cytosol] + H+ [cytosol] + Phosphate [cytosol] + Phosphatidylglycerol (dioctadec-11-enoyl, n-C18:1) [periplasm]
   Genes: EEB25609_1 or EEB25756_1

86. Phosphatidylglycerophosphate transport via ABC system (n-C14:1, periplasm) (PGP141abcpp)
   ATP [cytosol] + H2O [cytosol] + Phosphatidylglycerophosphate (ditetradec-7-enoyl, n-C14:1) [cytosol] => ADP [cytosol] + H+ [cytosol] + Phosphate [cytosol] + Phosphatidylglycerophosphate (ditetradec-7-enoyl, n-C14:1) [periplasm]
   Genes: EEB25609_1 or EEB25756_1

87. Phosphatidylglycerophosphate transport via ABC system (n-C16:0, periplasm) (PGP160abcpp)
   ATP [cytosol] + H2O [cytosol] + Phosphatidylglycerophosphate (dihexadecanoyl, n-C16:0) [cytosol] => ADP [cytosol] + H+ [cytosol] + Phosphate [cytosol] + Phosphatidylglycerophosphate (dihexadecanoyl, n-C16:0) [periplasm]
   Genes: EEB25609_1 or EEB25756_1

88. Phosphate transport in via three Na+ symporter (periplasm) (PIt7ipp)
   3 Sodium [periplasm] + Phosphate [periplasm] => 3 Sodium [cytosol] + Phosphate [cytosol]
   Genes: EEB25200_1

89. Inorganic diphosphatase (one proton translocation) (periplasm) (PPA_1pp), EC 3.6.1.1
   H2O [cytosol] + Diphosphate [cytosol] => 2 Phosphate [cytosol] + H+ [periplasm]
   Genes: EEB23859_1

90. Na+/Propionate symporter (periplasm) (PPAt4pp)
   Sodium [periplasm] + Propionate (n-C3:0) [periplasm] => Sodium [cytosol] + Propionate (n-C3:0) [cytosol]

91. L-Prolinylglycine (Pro-Gly) transport via ABC system (periplasm) (PROGLYabcpp)
   ATP [cytosol] + H2O [cytosol] + L-Prolinylglycine [periplasm] => ADP [cytosol] + H+ [cytosol] + Phosphate [cytosol] + L-Prolinylglycine [cytosol]

92. Putrescine transport via ABC system (periplasm) (PTRCabcpp), EC 3.6.3.31
   ATP [cytosol] + H2O [cytosol] + Putrescine [periplasm] => ADP [cytosol] + H+ [cytosol] + Phosphate [cytosol] + Putrescine [cytosol]
   Genes: EEB23971_1

93. Pyridoxal import (PYDXtpp)
   Pyridoxal [periplasm] => Pyridoxal [cytosol]

94. Salmochelin S4 transport via ABC system periplasm (SALCHS4abcpp)
   ATP [cytosol] + H2O [cytosol] + Salmochelin-S4 [cytosol] => ADP [cytosol] + H+ [cytosol] + Phosphate [cytosol] + Salmochelin-S4 [periplasm]
   Genes: EEB23286_1

95. D-tartrate transport via proton symport (3 H) (periplasm) (TARTt2_3pp)
   3 H+ [periplasm] + D-tartrate [periplasm] => 3 H+ [cytosol] + D-tartrate [cytosol]
   Genes: EEB23122_1

96. Thymidine transport in via proton symport (periplasm) (THMDt2pp)
   H+ [periplasm] + Thymidine [periplasm] <=> H+ [cytosol] + Thymidine [cytosol]
   Genes: EEB26025_1

97. L-threonine  via sodium symport (periplasm) (THRt4pp)
   Sodium [periplasm] + L-Threonine [periplasm] => Sodium [cytosol] + L-Threonine [cytosol]

98. Urea transport via facilitate diffusion (periplasm) (UREAtpp)
   Urea [periplasm] <=> Urea [cytosol]
   Genes: EEB24115_1

99. Uridine transport in via proton symport (periplasm) (URIt2pp)
   H+ [periplasm] + Uridine [periplasm] <=> H+ [cytosol] + Uridine [cytosol]
   Genes: EEB26025_1

100. Xanthine transport in via proton symport (periplasm) (XANt2pp)
   H+ [periplasm] + Xanthine [periplasm] => H+ [cytosol] + Xanthine [cytosol]
   Genes: EEB23531_1

101. Xanthine reversible transport (periplasm) (XANtpp)
   Xanthine [periplasm] <=> Xanthine [cytosol]

102. Xanthosine transport via proton symport (periplasm) (XTSNt2rpp)
   H+ [periplasm] + Xanthosine [periplasm] <=> H+ [cytosol] + Xanthosine [cytosol]
   Genes: EEB26025_1

103. D-xylose transport in via proton symport (periplasm) (XYLt2pp)
   H+ [periplasm] + D-Xylose [periplasm] => H+ [cytosol] + D-Xylose [cytosol]
   Genes: EEB22736_1 or EEB27072_1

104. Zinc transport out via antiport (periplasm) (ZN2t4pp)
   Zinc [cytosol] + H+ [periplasm] + Potassium [periplasm] => H+ [cytosol] + Potassium [cytosol] + Zinc [periplasm]
   Genes: EEB25425_1 and EEB25426_1 and EEB25781_1 and EEB27388_1

105. Glutathione export via ABC system (cytoplasm to periplasm) (GTHRDabc2pp)
   ATP [cytosol] + Reduced glutathione [cytosol] + H2O [cytosol] => ADP [cytosol] + H+ [cytosol] + Phosphate [cytosol] + Reduced glutathione [periplasm]
   Genes: EEB26966_1

106. Reduced glutathione via ABC system (periplasm) (GTHRDabcpp)
   ATP [cytosol] + H2O [cytosol] + Reduced glutathione [periplasm] => ADP [cytosol] + Reduced glutathione [cytosol] + H+ [cytosol] + Phosphate [cytosol]

107. Indole transport via proton symport, irreversible (periplasm) (INDOLEt2pp)
   H+ [cytosol] + Indole [cytosol] => H+ [periplasm] + Indole [periplasm]
   Genes: EEB26122_1 or EEB27278_1 or (EEB26121_1 and EEB26122_1)

108. Indole transport via proton symport, reversible (periplasm) (INDOLEt2rpp)
   H+ [periplasm] + Indole [periplasm] <=> H+ [cytosol] + Indole [cytosol]

109. Melibiose transport in via symport (periplasm) (MELIBt2pp)
   H+ [periplasm] + Melibiose [periplasm] => H+ [cytosol] + Melibiose [cytosol]

110. Melibiose transport in via antiport (periplasm) (MELIBt3ipp)
   Melibiose [cytosol] + H+ [periplasm] => H+ [cytosol] + Melibiose [periplasm]
   Genes: EEB25252_1